Oscillatoria-nigro-viridis (paromita98/RECONSTRUCTION-OF-GENOME-SCALE-METABOLIC-MODEL): D-fructuronate degradation
Organism: an organism or community that the file does not name
5 reactions.

reaction | equation | compartment | EC | gene rule | PMID
rxn01123_c0: ATP:2-dehydro-3-deoxy-D-gluconate 6-phosphotransferase | ATP + 2-keto-3-deoxygluconate → H+ + ADP + 2-Keto-3-deoxy-6-phosphogluconate | cytosol | 2.7.1.178, 2.7.1.45 | - | -
rxn03884_c0: 2-dehydro-3-deoxy-D-gluconate-6-phosphate D-glyceraldehyde-3-phosphate-lyase | 2-Keto-3-deoxy-6-phosphogluconate ⇌ Pyruvate + Glyceraldehyde3-phosphate | cytosol | 4.1.2.55, 4.1.2.14 | - | -
rxn00783_c0: 2-dehydro-3-deoxy-D-galactonate-6-phosphate D-glyceraldehyde-3-phosphate-lyase (pyruvate-forming) | 2-Dehydro-3-deoxy-D-galactonate 6-phosphate ⇌ Pyruvate + Glyceraldehyde3-phosphate | cytosol | 4.1.2.55, 4.1.2.14 | - | -
rxn15044_c0: D-4-Hydroxy-2-oxoglutarate glyoxylate-lyase | (2R)-2-hydroxy-4-oxopentanedioate ⇌ Pyruvate + Glyoxalate | cytosol | 4.1.2.55, 4.1.2.14 | - | -
rxn15220_c0: ATP:2-dehydro-3-deoxy-D-gluconate 6-phosphotransferase | ATP + 2-keto-3-deoxygluconate → H+ + ADP + 2-Dehydro-3-deoxy-D-galactonate 6-phosphate | cytosol | 2.7.1.178, 2.7.1.45 | - | -